Biosynthesis of nucleotide sugars - Eriocheir sinensis (Chinese mitten crab)
KEGG pathway esn01250
Organism: Eriocheir sinensis (Chinese mitten crab) (Eukaryotes > Animals > other Arthropods > Crustaceans)
The steps and any description are KEGG's general ones. This genome's genes are matched to them by orthology.
Class: Pathway map

[UDP-GlcNAc biosynthesis, eukaryotes, Fru-6P => UDP-GlcNAc (module M00892, complete in this genome)]
Step 1: D-Fructose 6-phosphate => D-Glucosamine 6-phosphate. L-Glutamine + D-Fructose 6-phosphate <=> L-Glutamate + D-Glucosamine 6-phosphate (R00768, EC 2.6.1.16). Catalysed by glutamine---fructose-6-phosphate transaminase (isomerizing): 126981881.
Step 2: D-Glucosamine 6-phosphate => N-Acetyl-D-glucosamine 6-phosphate. Acetyl-CoA + D-Glucosamine 6-phosphate <=> CoA + N-Acetyl-D-glucosamine 6-phosphate (R02058, EC 2.3.1.4). Catalysed by glucosamine-phosphate N-acetyltransferase: Gnpnat (126983943).
Step 3: N-Acetyl-D-glucosamine 6-phosphate <=> N-Acetyl-alpha-D-glucosamine 1-phosphate (R08193, EC 5.4.2.3). Catalysed by phosphoacetylglucosamine mutase: 126993200, 127007424.
Step 4: N-Acetyl-alpha-D-glucosamine 1-phosphate => UDP-N-acetyl-alpha-D-glucosamine. UTP + N-Acetyl-alpha-D-glucosamine 1-phosphate <=> Diphosphate + UDP-N-acetyl-alpha-D-glucosamine (R00416, EC 2.7.7.23). Catalysed by UDP-N-acetylglucosamine/UDP-N-acetylgalactosamine diphosphorylase: mmy (126982134).

[UDP-Glc biosynthesis, Glc => UDP-Glc (module M00549, complete in this genome)]
Step 1: alpha-D-Glucose => alpha-D-Glucose 6-phosphate. ATP + alpha-D-Glucose <=> ADP + alpha-D-Glucose 6-phosphate (R01786, EC 2.7.1.1). Catalysed by hexokinase: 126989172, 127001176, Hex-A (127005909).
Step 2: alpha-D-Glucose 6-phosphate => D-Glucose 1-phosphate. D-Glucose 1-phosphate <=> alpha-D-Glucose 6-phosphate (R00959, EC 5.4.2.2). Catalysed by phosphoglucomutase: Pgm1 (127010354); phosphoglucomutase / phosphopentomutase: Pgm2a (127005421).
Step 3: D-Glucose 1-phosphate => UDP-glucose. UTP + D-Glucose 1-phosphate <=> Diphosphate + UDP-glucose (R00289, EC 2.7.7.9). Catalysed by UTP--glucose-1-phosphate uridylyltransferase: 126981733, UGP (127008622).

[GDP-Man biosynthesis, Man => GDP-Man (module M01015, complete in this genome)]
Step 1: D-Mannose => D-Mannose 6-phosphate. ATP + D-Mannose <=> ADP + D-Mannose 6-phosphate (R01326, EC 2.7.1.1). Catalysed by hexokinase: 126989172, 127001176, Hex-A.
Step 2: D-Mannose 6-phosphate <=> D-Mannose 1-phosphate (R01818, EC 5.4.2.8). Catalysed by phosphomannomutase: Pmm2 (126980899).
Step 3: D-Mannose 1-phosphate => GDP-mannose. GTP + D-Mannose 1-phosphate <=> Diphosphate + GDP-mannose (R00885, EC 2.7.7.13). Catalysed by mannose-1-phosphate guanylyltransferase: Gmppb (126998578), Gmppa (127005525).

[UDP-Gal biosynthesis, Gal => UDP-Gal (module M00554, complete in this genome)]
Step 1: alpha-D-Galactose => alpha-D-Galactose 1-phosphate. ATP + alpha-D-Galactose <=> ADP + alpha-D-Galactose 1-phosphate (R01092, EC 2.7.1.6). Catalysed by galactokinase: 126985433.
Step 2: alpha-D-Galactose 1-phosphate => UDP-alpha-D-galactose. UDP-glucose + alpha-D-Galactose 1-phosphate <=> D-Glucose 1-phosphate + UDP-alpha-D-galactose (R00955, EC 2.7.7.12). Catalysed by UDPglucose--hexose-1-phosphate uridylyltransferase: Galt (127007067).

[GDP-L-Fuc biosynthesis, GDP-Man => GDP-L-Fuc (module M01016, complete in this genome)]
Step 1: GDP-mannose => GDP-4-dehydro-6-deoxy-D-mannose. GDP-mannose <=> GDP-4-dehydro-6-deoxy-D-mannose + H2O (R00888, EC 4.2.1.47). Catalysed by GDPmannose 4,6-dehydratase: Gmd (126993674).
Step 2: GDP-4-dehydro-6-deoxy-D-mannose => GDP-L-fucose. GDP-L-fucose + NADP+ <=> GDP-4-dehydro-6-deoxy-D-mannose + NADPH + H+ (R05692, EC 1.1.1.271). Catalysed by GDP-L-fucose synthase: Gmer (127005574).

[GDP-L-Fuc biosynthesis, L-Fuc => GDP-L-Fuc (module M01001, complete in this genome)]
Step 1: L-Fucose => L-Fucose 1-phosphate. ATP + L-Fucose <=> ADP + L-Fucose 1-phosphate (R03161, EC 2.7.1.52). Catalysed by fucokinase: 127007785.
Step 2: L-Fucose 1-phosphate => GDP-L-fucose. GTP + L-Fucose 1-phosphate <=> Diphosphate + GDP-L-fucose (R01951, EC 2.7.7.30). Catalysed by fucose-1-phosphate guanylyltransferase: 127010143.

[Further reactions]
N-Acetyl-D-mannosamine 6-phosphate => N-Acetylneuraminate 9-phosphate. N-Acetylneuraminate 9-phosphate + Orthophosphate <=> N-Acetyl-D-mannosamine 6-phosphate + Phosphoenolpyruvate + H2O (R04435, EC 2.5.1.56, 2.5.1.57). Catalysed by sialic acid synthase: NANS (126997930).
N-Acetylneuraminate <=> CMP-N-acetylneuraminate. CTP + N-Acetylneuraminate <=> Diphosphate + CMP-N-acetylneuraminate (R01117, EC 2.7.7.43). Catalysed by N-acylneuraminate/3-deoxy-D-glycero-D-galacto-nononate cytidylyltransferase: Csas (126980384).
D-Fructose 6-phosphate <=> D-Mannose 6-phosphate. D-Mannose 6-phosphate <=> D-Fructose 6-phosphate (R00772, EC 5.3.1.8). Catalysed by mannose-6-phosphate isomerase: Mpi (127000372).
N-Acetyl-alpha-D-galactosamine 1-phosphate => UDP-N-acetyl-D-galactosamine. UTP + N-Acetyl-alpha-D-galactosamine 1-phosphate <=> Diphosphate + UDP-N-acetyl-D-galactosamine (R10183, EC 2.7.7.83). Catalysed by UDP-N-acetylglucosamine/UDP-N-acetylgalactosamine diphosphorylase: mmy.
D-Mannose 6-phosphate => 3-Deoxy-D-glycero-D-galacto-non-2-ulopyranosonate 9-phosphate. Phosphoenolpyruvate + D-Mannose 6-phosphate + H2O <=> 3-Deoxy-D-glycero-D-galacto-non-2-ulopyranosonate 9-phosphate + Orthophosphate (R11439, EC 2.5.1.132). Catalysed by sialic acid synthase: NANS.
3-Deoxy-D-glycero-D-galacto-non-2-ulopyranosonate => CMP-3-deoxy-D-glycero-D-galacto-non-2-ulopyranosonate. CTP + 3-Deoxy-D-glycero-D-galacto-non-2-ulopyranosonate <=> Diphosphate + CMP-3-deoxy-D-glycero-D-galacto-non-2-ulopyranosonate (R11441, EC 2.7.7.92). Catalysed by N-acylneuraminate/3-deoxy-D-glycero-D-galacto-nononate cytidylyltransferase: Csas.
myo-Inositol => D-Glucuronate. myo-Inositol + Oxygen <=> D-Glucuronate + H2O (R01184, EC 1.13.99.1). Catalysed by inositol oxygenase: 126987820, 126992583.
N-Acetyl-D-glucosamine => N-Acetyl-D-glucosamine 6-phosphate. ATP + N-Acetyl-D-glucosamine <=> ADP + N-Acetyl-D-glucosamine 6-phosphate (R01201, EC 2.7.1.59). Catalysed by N-acetylglucosamine kinase: 126999820.
UDP-glucose <=> UDP-alpha-D-galactose (R00291, EC 5.1.3.2). Catalysed by UDP-glucose 4-epimerase: 126995487, Gale (127005133).
alpha-D-Glucose 6-phosphate <=> D-Fructose 6-phosphate (R13199, EC 5.3.1.9). Catalysed by glucose-6-phosphate isomerase: 127003488, 127003507.
D-Fructose => D-Fructose 6-phosphate. ATP + D-Fructose <=> ADP + D-Fructose 6-phosphate (R00760, EC 2.7.1.1). Catalysed by hexokinase: 126989172, 127001176, Hex-A.
D-Glucosamine => D-Glucosamine 6-phosphate. ATP + D-Glucosamine <=> ADP + D-Glucosamine 6-phosphate (R01961, EC 2.7.1.1). Catalysed by hexokinase: 126989172, 127001176, Hex-A.
N-Acetyl-D-galactosamine => N-Acetyl-alpha-D-galactosamine 1-phosphate. N-Acetyl-D-galactosamine + ATP <=> N-Acetyl-alpha-D-galactosamine 1-phosphate + ADP (R08967, EC 2.7.1.157). Catalysed by N-acetylgalactosamine kinase: Galk (127006603).

[Modules complete in this genome]
UDP-Glc biosynthesis, Glc => UDP-Glc (M00549)
UDP-Gal biosynthesis, Gal => UDP-Gal (M00554)
UDP-GlcNAc biosynthesis, eukaryotes, Fru-6P => UDP-GlcNAc (M00892)
GDP-L-Fuc biosynthesis, GDP-Man => GDP-L-Fuc (M01016)
UDP-GlcNAc biosynthesis, GlcNAc => UDP-GlcNAc (M01003)
GDP-Man biosynthesis, Man => GDP-Man (M01015)
GDP-L-Fuc biosynthesis, L-Fuc => GDP-L-Fuc (M01001)
GDP-Man biosynthesis, Fru-6P => GDP-Man (M01000)
